One subsystem of MEint3864 (celawson87/reverseEcology), a genome-scale metabolic model of an organism or community that the file does not name: 5 reactions and 5 genes.
The model file names no subsystems; reactions are grouped by the subsystem or pathway that their identifiers have in BiGG, VMH, KEGG or MetaCyc, so a group may be only a fragment of its pathway.

1. Sedoheptulose-7-phosphate:D-glyceraldehyde-3-phosphate, EC 2.2.1.1
   Glyceraldehyde3-phosphate + Sedoheptulose7-phosphate <=> ribose-5-phosphate + D-Xylulose5-phosphate  (cytosol)
   Genes: MEint3864_CDS_884

2. ATP:D-ribose-5-phosphate pyrophosphotransferase, EC 2.7.6.1
   ATP + ribose-5-phosphate <=> AMP + PRPP  (cytosol)
   Genes: MEint3864_CDS_1242

3. D-Ribose-5-phosphate ketol-isomerase, EC 5.3.1.6
   ribose-5-phosphate <=> D-Ribulose5-phosphate  (cytosol)
   Genes: MEint3864_CDS_1081

4. D-Ribulose-5-phosphate 3-epimerase, EC 5.1.3.1
   D-Ribulose5-phosphate <=> D-Xylulose5-phosphate  (cytosol)
   Genes: MEint3864_CDS_1465

5. Sedoheptulose-7-phosphate:D-glyceraldehyde-3-phosphate, EC 2.2.1.2
   Glyceraldehyde3-phosphate + Sedoheptulose7-phosphate <=> D-fructose-6-phosphate + D-Erythrose4-phosphate  (cytosol)
   Genes: MEint3864_CDS_885

Subsystem: Pentose phosphate pathway